AGORA2 Actinobacillus pleuropneumoniae serovar 12 str 1096: Fatty acid synthesis
Organism: Actinobacillus pleuropneumoniae serovar 12 str 1096
132 reactions and 11 genes.

- 10-methyl-trans-undec-2-enoyl-ACP + H+ + NADH → 10-methyl-undecanoyl-ACP + NAD+ in the cytosol. 10-methyl-trans-undec-2-enoyl-ACPNAD+ oxidoreductase (A-specific) (EC 1.3.1.9), encoded by APPSER12_RS03805. MetaNetX MNXR27722.
- 10-methyl-undecanoyl-ACP + H+ + Malonyl-[acyl-carrier protein] → 12-methyl-3-oxo-tridecanoyl-ACP + acyl carrier protein + CO2 in the cytosol. 10-methyl-undecanoyl-ACPmalonyl-[acyl-carrier-protein] C-acyltransferase (decarboxylating) (EC 2.3.1.41), encoded by unknown gene and APPSER12_RS07125. MetaNetX MNXR47572.
- 12-methyl-3-oxo-tridecanoyl-ACP + H+ + NADPH ⇌ 12-methyl-3-hydroxy-tridecanoyl-ACP + NADP+ in the cytosol. 12-methyl-3-oxo-tridecanoyl-ACPNADP+ oxidoreductase (EC 1.1.1.100), encoded by APPSER12_RS10145. MetaNetX MNXR27700.
- acyl carrier protein + CO2 + H2O + Myristoyl-ACP (n-C14:0ACP) + 2 NADP+ → Dodecanoyl-ACP (n-C12:0ACP) + 3 H+ + Malonyl-[acyl-carrier protein] + 2 NADPH in the cytosol. Fatty-acyl-ACP synthase (n-C14:0ACP), reversed, no gene assigned. MetaNetX MNXR55397.
- Dodecanoyl-ACP (n-C12:0ACP) + H+ + Malonyl-[acyl-carrier protein] → 3-Oxotetradecanoyl-[acyl-carrier protein] + acyl carrier protein + CO2 in the cytosol. 3-oxoacyl-[acyl-carrier-protein] synthase (n-C14:0) (EC 2.3.1.41), encoded by (APPSER12_RS07125 and unknown gene) or APPSER12_RS05395. MetaNetX MNXR81382.
- 3-Oxotetradecanoyl-[acyl-carrier protein] + H+ + NADPH ⇌ (R)-3-Hydroxytetradecanoyl-[acyl-carrier protein] + NADP+ in the cytosol. 3-oxoacyl-[acyl-carrier-protein] reductase (n-C14:0) (EC 1.1.1.100), encoded by APPSER12_RS10145. MetaNetX MNXR68185.
- (R)-3-Hydroxytetradecanoyl-[acyl-carrier protein] → H2O + trans-Tetradec-2-enoyl-[acyl-carrier protein] in the cytosol. 3-hydroxyacyl-[acyl-carrier-protein] dehydratase (n-C14:0) (EC 4.2.1.59), no gene assigned. MetaNetX MNXR68170.
- H+ + NADH + trans-Tetradec-2-enoyl-[acyl-carrier protein] → Myristoyl-ACP (n-C14:0ACP) + NAD+ in the cytosol. enoyl-[acyl-carrier-protein] reductase (NADH) (n-C14:0) (EC 1.3.1.9), encoded by APPSER12_RS03805. MetaNetX MNXR68773.
- H+ + Malonyl-[acyl-carrier protein] + Myristoyl-ACP (n-C14:0ACP) → 3-Oxohexadecanoyl-[acyl-carrier protein] + acyl carrier protein + CO2 in the cytosol. 3-oxoacyl-[acyl-carrier-protein] synthase (n-C16:0) (EC 2.3.1.41), encoded by (unknown gene and APPSER12_RS07125) or APPSER12_RS05395. MetaNetX MNXR81383.
- 3-Oxohexadecanoyl-[acyl-carrier protein] + H+ + NADPH ⇌ R-3-hydroxypalmitoyl-[acyl-carrier protein] + NADP+ in the cytosol. 3-oxoacyl-[acyl-carrier-protein] reductase (n-C16:0) (EC 1.1.1.100), encoded by APPSER12_RS10145. MetaNetX MNXR68186.
- R-3-hydroxypalmitoyl-[acyl-carrier protein] → H2O + trans-Hexadec-2-enoyl-[acyl-carrier protein] in the cytosol. 3-hydroxyacyl-[acyl-carrier-protein] dehydratase (n-C16:0) (EC 4.2.1.59), no gene assigned. MetaNetX MNXR68172.
- H+ + NADH + trans-Hexadec-2-enoyl-[acyl-carrier protein] → NAD+ + Palmitoyl-ACP (n-C16:0ACP) in the cytosol. enoyl-[acyl-carrier-protein] reductase (NADH) (n-C16:0) (EC 1.3.1.9), encoded by APPSER12_RS03805. MetaNetX MNXR74372.
- H+ + Malonyl-[acyl-carrier protein] + Palmitoyl-ACP (n-C16:0ACP) → 3-Oxooctadecanoyl-[acyl-carrier protein] + acyl carrier protein + CO2 in the cytosol. 3-oxoacyl-[acyl-carrier-protein] synthase (n-C18:0) (EC 2.3.1.41), encoded by unknown gene and APPSER12_RS07125. MetaNetX MNXR79893.
- 3-Oxooctadecanoyl-[acyl-carrier protein] + H+ + NADPH ⇌ (R)-3-Hydroxyoctadecanoyl-[acyl-carrier protein] + NADP+ in the cytosol. 3-oxoacyl-[acyl-carrier-protein] reductase (n-C18:0) (EC 1.1.1.100), encoded by APPSER12_RS10145. MetaNetX MNXR27735.
- (R)-3-Hydroxyoctadecanoyl-[acyl-carrier protein] → H2O + trans-octadec-2-enoyl-[acyl-carrier protein] in the cytosol. 3-hydroxyacyl-[acyl-carrier-protein] dehydratase (n-C18:0) (EC 4.2.1.59), no gene assigned. MetaNetX MNXR27736.
- H+ + NADH + trans-octadec-2-enoyl-[acyl-carrier protein] → NAD+ + Octadecanoyl-ACP (n-C18:0ACP) in the cytosol. enoyl-[acyl-carrier-protein] reductase (NADH) (n-C18:0) (EC 1.3.1.9), encoded by APPSER12_RS03805. MetaNetX MNXR27738.
- H+ + Malonyl-[acyl-carrier protein] + Octanoyl-ACP (n-C8:0ACP) → 3-Oxodecanoyl-[acyl-carrier protein] + acyl carrier protein + CO2 in the cytosol. 3-oxoacyl-[acyl-carrier-protein] synthase (n-C10:0) (EC 2.3.1.41), encoded by (APPSER12_RS07125 and unknown gene) or APPSER12_RS05395. MetaNetX MNXR81380.
- 3-Oxodecanoyl-[acyl-carrier protein] + H+ + NADPH ⇌ (R)-3-Hydroxydecanoyl-[acyl-carrier protein] + NADP+ in the cytosol. 3-oxoacyl-[acyl-carrier-protein] reductase (n-C10:0) (EC 1.1.1.100), encoded by APPSER12_RS10145. MetaNetX MNXR68183.
- (R)-3-Hydroxydecanoyl-[acyl-carrier protein] → H2O + trans-Dec-2-enoyl-[acyl-carrier protein] in the cytosol. 3-hydroxyacyl-[acyl-carrier-protein] dehydratase (n-C10:0) (EC 4.2.1.59), no gene assigned. MetaNetX MNXR68167.
- H+ + NADH + trans-Dec-2-enoyl-[acyl-carrier protein] → Decanoyl-ACP (n-C10:0ACP) + NAD+ in the cytosol. enoyl-[acyl-carrier-protein] reductase (NADH) (n-C10:0) (EC 1.3.1.9), encoded by APPSER12_RS03805. MetaNetX MNXR68768.
- Decanoyl-ACP (n-C10:0ACP) + H+ + Malonyl-[acyl-carrier protein] → 3-Oxododecanoyl-[acyl-carrier protein] + acyl carrier protein + CO2 in the cytosol. 3-oxoacyl-[acyl-carrier-protein] synthase (n-C12:0) (EC 2.3.1.41), encoded by (unknown gene and APPSER12_RS07125) or APPSER12_RS05395. MetaNetX MNXR81381.
- 3-Oxododecanoyl-[acyl-carrier protein] + H+ + NADPH ⇌ (R)-3-Hydroxydodecanoyl-[acyl-carrier protein] + NADP+ in the cytosol. 3-oxoacyl-[acyl-carrier-protein] reductase (n-C12:0) (EC 1.1.1.100), encoded by APPSER12_RS10145. MetaNetX MNXR68184.
- (R)-3-Hydroxydodecanoyl-[acyl-carrier protein] → H2O + trans-Dodec-2-enoyl-[acyl-carrier protein] in the cytosol. 3-hydroxyacyl-[acyl-carrier-protein] dehydratase (n-C12:0) (EC 4.2.1.59), no gene assigned. MetaNetX MNXR68168.
- H+ + NADH + trans-Dodec-2-enoyl-[acyl-carrier protein] → Dodecanoyl-ACP (n-C12:0ACP) + NAD+ in the cytosol. enoyl-[acyl-carrier-protein] reductase (NADH) (n-C12:0) (EC 1.3.1.9), encoded by APPSER12_RS03805. MetaNetX MNXR68770.
- 10-methyl-dodecanoyl-ACP + H+ + Malonyl-[acyl-carrier protein] → 12-methyl-3-oxo-tetra-decanoyl-ACP + acyl carrier protein + CO2 in the cytosol. 10-methyl-dodecanoyl-ACPmalonyl-[acyl-carrier-protein] C-acyltransferase (decarboxylating) (EC 2.3.1.41), encoded by unknown gene and APPSER12_RS07125. MetaNetX MNXR47558.
- 12-methyl-3-oxo-tetra-decanoyl-ACP + H+ + NADPH ⇌ 12-methyl-3-hydroxy-tetra-decanoyl-ACP + NADP+ in the cytosol. 12-methyl-3-oxo-tetra-decanoyl-ACPNADP+ oxidoreductase (EC 1.1.1.100), encoded by APPSER12_RS10145. MetaNetX MNXR27650.
- 12-methyl-3-hydroxy-tetra-decanoyl-ACP → 12-methyl-trans-tetra-dec-2-enoyl-ACP + H2O in the cytosol. 12-methyl-3-hydroxy-tetra-decanoyl-ACP hydro-lyase (EC 4.2.1.59), no gene assigned. MetaNetX MNXR27651.
- 12-methyl-trans-tetra-dec-2-enoyl-ACP + H+ + NADH → 12-methyl-tetra-decanoyl-ACP + NAD+ in the cytosol. 12-methyl-trans-tetra-dec-2-enoyl-ACPNAD+ oxidoreductase (A-specific) (EC 1.3.1.9), encoded by APPSER12_RS03805. MetaNetX MNXR27711.
- 12-methyl-tetra-decanoyl-ACP + H+ + Malonyl-[acyl-carrier protein] → 14-methyl-3-oxo-hexa-decanoyl-ACP + acyl carrier protein + CO2 in the cytosol. 12-methyl-tetra-decanoyl-ACPmalonyl-[acyl-carrier-protein] C-acyltransferase (decarboxylating) (EC 2.3.1.41), encoded by APPSER12_RS07125 and unknown gene. MetaNetX MNXR47559.
- 14-methyl-3-oxo-hexa-decanoyl-ACP + H+ + NADPH ⇌ 14-methyl-3-hydroxy-hexa-decanoyl-ACP + NADP+ in the cytosol. 14-methyl-3-oxo-hexa-decanoyl-ACPNADP+ oxidoreductase (EC 1.1.1.100), encoded by APPSER12_RS10145. MetaNetX MNXR27654.
- 14-methyl-3-hydroxy-hexa-decanoyl-ACP → 14-methyl-trans-hexa-dec-2-enoyl-ACP + H2O in the cytosol. 14-methyl-3-hydroxy-hexa-decanoyl-ACP hydro-lyase (EC 4.2.1.59), no gene assigned. MetaNetX MNXR27655.
- 14-methyl-trans-hexa-dec-2-enoyl-ACP + H+ + NADH → 14-methyl-hexa-decanoyl-ACP + NAD+ in the cytosol. 14-methyl-trans-hexa-dec-2-enoyl-ACPNAD+ oxidoreductase (A-specific) (EC 1.3.1.9), encoded by APPSER12_RS03805. MetaNetX MNXR27712.
- 11-methyl-dodecanoyl-ACP + H+ + Malonyl-[acyl-carrier protein] → 13-methyl-3-oxo-tetra-decanoyl-ACP + acyl carrier protein + CO2 in the cytosol. 11-methyl-dodecanoyl-ACPmalonyl-[acyl-carrier-protein] C-acyltransferase (decarboxylating) (EC 2.3.1.41), encoded by unknown gene and APPSER12_RS07125. MetaNetX MNXR47565.
- 13-methyl-3-oxo-tetra-decanoyl-ACP + H+ + NADPH ⇌ 13-methyl-3-hydroxy-tetra-decanoyl-ACP + NADP+ in the cytosol. 13-methyl-3-oxo-tetra-decanoyl-ACPNADP+ oxidoreductase (EC 1.1.1.100), encoded by APPSER12_RS10145. MetaNetX MNXR27675.
- 13-methyl-3-hydroxy-tetra-decanoyl-ACP → 13-methyl-trans-tetra-dec-2-enoyl-ACP + H2O in the cytosol. 13-methyl-3-hydroxy-tetra-decanoyl-ACP hydro-lyase (EC 4.2.1.59), no gene assigned. MetaNetX MNXR27676.
- 13-methyl-trans-tetra-dec-2-enoyl-ACP + H+ + NADH → 13-methyl-tetra-decanoyl-ACP + NAD+ in the cytosol. 13-methyl-trans-tetra-dec-2-enoyl-ACPNAD+ oxidoreductase (A-specific) (EC 1.3.1.9), encoded by APPSER12_RS03805. MetaNetX MNXR27717.
- 13-methyl-tetra-decanoyl-ACP + H+ + Malonyl-[acyl-carrier protein] → 15-methyl-3-oxo-hexa-decanoyl-ACP + acyl carrier protein + CO2 in the cytosol. 13-methyl-tetra-decanoyl-ACPmalonyl-[acyl-carrier-protein] C-acyltransferase (decarboxylating) (EC 2.3.1.41), encoded by unknown gene and APPSER12_RS07125. MetaNetX MNXR47566.
- 15-methyl-3-oxo-hexa-decanoyl-ACP + H+ + NADPH ⇌ 15-methyl-3-hydroxy-hexa-decanoyl-ACP + NADP+ in the cytosol. 15-methyl-3-oxo-hexa-decanoyl-ACPNADP+ oxidoreductase (EC 1.1.1.100), encoded by APPSER12_RS10145. MetaNetX MNXR27679.
- 15-methyl-3-hydroxy-hexa-decanoyl-ACP → 15-methyl-trans-hexa-dec-2-enoyl-ACP + H2O in the cytosol. 15-methyl-3-hydroxy-hexa-decanoyl-ACP hydro-lyase (EC 4.2.1.59), no gene assigned. MetaNetX MNXR27680.
- 15-methyl-trans-hexa-dec-2-enoyl-ACP + H+ + NADH → 15-methyl-hexa-decanoyl-ACP + NAD+ in the cytosol. 15-methyl-trans-hexa-dec-2-enoyl-ACPNAD+ oxidoreductase (A-specific) (EC 1.3.1.9), encoded by APPSER12_RS03805. MetaNetX MNXR27718.
- 12-methyl-tridecanoyl-ACP + H+ + Malonyl-[acyl-carrier protein] → 14-methyl-3-oxo-pentadecanoyl-ACP + acyl carrier protein + CO2 in the cytosol. 12-methyl-tridecanoyl-ACPmalonyl-[acyl-carrier-protein] C-acyltransferase (decarboxylating) (EC 2.3.1.41), encoded by unknown gene and APPSER12_RS07125. MetaNetX MNXR47573.
- 14-methyl-3-oxo-pentadecanoyl-ACP + H+ + NADPH ⇌ 14-methyl-3-hydroxy-pentadecanoyl-ACP + NADP+ in the cytosol. 14-methyl-3-oxo-pentadecanoyl-ACPNADP+ oxidoreductase (EC 1.1.1.100), encoded by APPSER12_RS10145. MetaNetX MNXR27704.
- 2-methylpropionyl-ACP,isobutyryl-ACP + H+ + Malonyl-[acyl-carrier protein] → 4-methyl-3-oxo-pentanoyl-ACP + acyl carrier protein + CO2 in the cytosol. 2-methylpropionyl-ACPmalonyl-[acyl-carrier-protein] C-acyltransferase (decarboxylating) (EC 2.3.1.41), encoded by unknown gene and APPSER12_RS07125. MetaNetX MNXR47568.
- 4-methyl-3-oxo-pentanoyl-ACP + H+ + NADPH ⇌ 4-methyl-3-hydroxy-pentanoyl-ACP + NADP+ in the cytosol. 4-methyl-3-oxo-pentanoyl-ACPNADP+ oxidoreductase (EC 1.1.1.100), encoded by APPSER12_RS10145. MetaNetX MNXR27684.
- 3-methylbutanoyl-ACP,isovaleryl-ACP + H+ + Malonyl-[acyl-carrier protein] → 5-methyl-3-oxo-hexanoyl-ACP + acyl carrier protein + CO2 in the cytosol. 3-methylbutanoyl-ACPmalonyl-[acyl-carrier-protein] C-acyltransferase (decarboxylating) (EC 2.3.1.41), encoded by unknown gene and APPSER12_RS07125. MetaNetX MNXR47561.
- 5-methyl-3-oxo-hexanoyl-ACP + H+ + NADPH ⇌ 5-methyl-3-hydroxy-hexanoyl-ACP + NADP+ in the cytosol. 5-methyl-3-oxo-hexanoyl-ACPNADP+ oxidoreductase (EC 1.1.1.100), encoded by APPSER12_RS10145. MetaNetX MNXR27659.
- 5-methyl-3-hydroxy-hexanoyl-ACP → 5-methyl-trans-hex-2-enoyl-ACP + H2O in the cytosol. 5-methyl-3-hydroxy-hexanoyl-ACP hydro-lyase (EC 4.2.1.59), no gene assigned. MetaNetX MNXR27660.
- 5-methyl-trans-hex-2-enoyl-ACP + H+ + NADH → 5-methyl-hexanoyl-ACP + NAD+ in the cytosol. 5-methyl-trans-hex-2-enoyl-ACPNAD+ oxidoreductase (A-specific) (EC 1.3.1.9), encoded by APPSER12_RS03805. MetaNetX MNXR27713.
- 5-methyl-hexanoyl-ACP + H+ + Malonyl-[acyl-carrier protein] → 7-methyl-3-oxo-octanoyl-ACP + acyl carrier protein + CO2 in the cytosol. 5-methyl-hexanoyl-ACPmalonyl-[acyl-carrier-protein] C-acyltransferase (decarboxylating) (EC 2.3.1.41), encoded by APPSER12_RS07125 and unknown gene. MetaNetX MNXR47562.
- 7-methyl-3-oxo-octanoyl-ACP + H+ + NADPH ⇌ 7-methyl-3-hydroxy-octanoyl-ACP + NADP+ in the cytosol. 7-methyl-3-oxo-octanoyl-ACPNADP+ oxidoreductase (EC 1.1.1.100), encoded by APPSER12_RS10145. MetaNetX MNXR27663.
- 7-methyl-3-hydroxy-octanoyl-ACP → 7-methyl-trans-oct-2-enoyl-ACP + H2O in the cytosol. 7-methyl-3-hydroxy-octanoyl-ACP hydro-lyase (EC 4.2.1.59), no gene assigned. MetaNetX MNXR27664.
- 7-methyl-trans-oct-2-enoyl-ACP + H+ + NADH → 7-methyl-octanoyl-ACP + NAD+ in the cytosol. 7-methyl-trans-oct-2-enoyl-ACPNAD+ oxidoreductase (A-specific) (EC 1.3.1.9), encoded by APPSER12_RS03805. MetaNetX MNXR27714.
- 7-methyl-octanoyl-ACP + H+ + Malonyl-[acyl-carrier protein] → 9-methyl-3-oxo-decanoyl-ACP + acyl carrier protein + CO2 in the cytosol. 7-methyl-octanoyl-ACPmalonyl-[acyl-carrier-protein] C-acyltransferase (decarboxylating) (EC 2.3.1.41), encoded by unknown gene and APPSER12_RS07125. MetaNetX MNXR47563.
- 9-methyl-3-oxo-decanoyl-ACP + H+ + NADPH ⇌ 9-methyl-3-hydroxy-decanoyl-ACP + NADP+ in the cytosol. 9-methyl-3-oxo-decanoyl-ACPNADP+ oxidoreductase (EC 1.1.1.100), encoded by APPSER12_RS10145. MetaNetX MNXR27667.
- 9-methyl-3-hydroxy-decanoyl-ACP → 9-methyl-trans-dec-2-enoyl-ACP + H2O in the cytosol. 9-methyl-3-hydroxy-decanoyl-ACP hydro-lyase (EC 4.2.1.59), no gene assigned. MetaNetX MNXR27668.
- 9-methyl-trans-dec-2-enoyl-ACP + H+ + NADH → 9-methyl-decanoyl-ACP + NAD+ in the cytosol. 9-methyl-trans-dec-2-enoyl-ACPNAD+ oxidoreductase (A-specific) (EC 1.3.1.9), encoded by APPSER12_RS03805. MetaNetX MNXR27715.
- 9-methyl-decanoyl-ACP + H+ + Malonyl-[acyl-carrier protein] → 11-methyl-3-oxo-dodecanoyl-ACP + acyl carrier protein + CO2 in the cytosol. 9-methyl-decanoyl-ACPmalonyl-[acyl-carrier-protein] C-acyltransferase (decarboxylating) (EC 2.3.1.41), encoded by unknown gene and APPSER12_RS07125. MetaNetX MNXR47564.
- 11-methyl-3-oxo-dodecanoyl-ACP + H+ + NADPH ⇌ 11-methyl-3-hydroxy-dodecanoyl-ACP + NADP+ in the cytosol. 11-methyl-3-oxo-dodecanoyl-ACPNADP+ oxidoreductase (EC 1.1.1.100), encoded by APPSER12_RS10145. MetaNetX MNXR27671.
- 11-methyl-3-hydroxy-dodecanoyl-ACP → 11-methyl-trans-dodec-2-enoyl-ACP + H2O in the cytosol. 11-methyl-3-hydroxy-dodecanoyl-ACP hydro-lyase (EC 4.2.1.59), no gene assigned. MetaNetX MNXR27672.
- 11-methyl-trans-dodec-2-enoyl-ACP + H+ + NADH → 11-methyl-dodecanoyl-ACP + NAD+ in the cytosol. 11-methyl-trans-dodec-2-enoyl-ACPNAD+ oxidoreductase (A-specific) (EC 1.3.1.9), encoded by APPSER12_RS03805. MetaNetX MNXR27716.
- 2-methylbutanoyl-ACP,2-methylbutyryl-ACP + H+ + Malonyl-[acyl-carrier protein] → 4-methyl-3-oxo-hexanoyl-ACP + acyl carrier protein + CO2 in the cytosol. 4-methyl-3-oxo-hexanoyl-ACPmalonyl-[acyl-carrier-protein] C-acyltransferase (decarboxylating) (EC 2.3.1.41), encoded by APPSER12_RS07125 and unknown gene. MetaNetX MNXR47554.
- 4-methyl-3-oxo-hexanoyl-ACP + H+ + NADPH ⇌ 4-methyl-3-hydroxy-hexanoyl-ACP + NADP+ in the cytosol. 4-methyl-3-oxo-hexanoyl-ACPNADP+ oxidoreductase (EC 1.1.1.100), encoded by APPSER12_RS10145. MetaNetX MNXR27634.
- 4-methyl-3-hydroxy-hexanoyl-ACP → 4-methyl-trans-hex-2-enoyl-ACP + H2O in the cytosol. 4-methyl-3-hydroxy-hexanoyl-ACP hydro-lyase (EC 4.2.1.59), no gene assigned. MetaNetX MNXR27635.
- 4-methyl-trans-hex-2-enoyl-ACP + H+ + NADH → 4-methyl-hexanoyl-ACP + NAD+ in the cytosol. 4-methyl-trans-hex-2-enoyl-ACPNAD+ oxidoreductase (A-specific) (EC 1.3.1.9), encoded by APPSER12_RS03805. MetaNetX MNXR27707.
- 4-methyl-hexanoyl-ACP + H+ + Malonyl-[acyl-carrier protein] → 6-methyl-3-oxo-octanoyl-ACP + acyl carrier protein + CO2 in the cytosol. 4-methyl-hexanoyl-ACPmalonyl-[acyl-carrier-protein] C-acyltransferase (decarboxylating) (EC 2.3.1.41), encoded by unknown gene and APPSER12_RS07125. MetaNetX MNXR47555.
- 6-methyl-3-oxo-octanoyl-ACP + H+ + NADPH ⇌ 6-methyl-3-hydroxy-octanoyl-ACP + NADP+ in the cytosol. 6-methyl-3-oxo-octanoyl-ACPNADP+ oxidoreductase (EC 1.1.1.100), encoded by APPSER12_RS10145. MetaNetX MNXR27638.
- 6-methyl-3-hydroxy-octanoyl-ACP → 6-methyl-trans-oct-2-enoyl-ACP + H2O in the cytosol. 6-methyl-3-hydroxy-octanoyl-ACP hydro-lyase (EC 4.2.1.59), no gene assigned. MetaNetX MNXR27639.
- 6-methyl-trans-oct-2-enoyl-ACP + H+ + NADH → 6-methyl-octanoyl-ACP + NAD+ in the cytosol. 6-methyl-trans-oct-2-enoyl-ACPNAD+ oxidoreductase (A-specific) (EC 1.3.1.9), encoded by APPSER12_RS03805. MetaNetX MNXR27708.
- 6-methyl-octanoyl-ACP + H+ + Malonyl-[acyl-carrier protein] → 8-methyl-3-oxo-decanoyl-ACP + acyl carrier protein + CO2 in the cytosol. 6-methyl-octanoyl-ACPmalonyl-[acyl-carrier-protein] C-acyltransferase (decarboxylating) (EC 2.3.1.41), encoded by unknown gene and APPSER12_RS07125. MetaNetX MNXR47556.
- 8-methyl-3-oxo-decanoyl-ACP + H+ + NADPH ⇌ 8-methyl-3-hydroxy-decanoyl-ACP + NADP+ in the cytosol. 8-methyl-3-oxo-decanoyl-ACPNADP+ oxidoreductase (EC 1.1.1.100), encoded by APPSER12_RS10145. MetaNetX MNXR27642.
- 8-methyl-3-hydroxy-decanoyl-ACP → 8-methyl-trans-dec-2-enoyl-ACP + H2O in the cytosol. 8-methyl-3-hydroxy-decanoyl-ACP hydro-lyase (EC 4.2.1.59), no gene assigned. MetaNetX MNXR27643.
- 8-methyl-trans-dec-2-enoyl-ACP + H+ + NADH → 8-methyl-decanoyl-ACP + NAD+ in the cytosol. 8-methyl-trans-dec-2-enoyl-ACPNAD+ oxidoreductase (A-specific) (EC 1.3.1.9), encoded by APPSER12_RS03805. MetaNetX MNXR27709.
- 8-methyl-decanoyl-ACP + H+ + Malonyl-[acyl-carrier protein] → 10-methyl-3-oxo-dodecanoyl-ACP + acyl carrier protein + CO2 in the cytosol. 8-methyl-decanoyl-ACPmalonyl-[acyl-carrier-protein] C-acyltransferase (decarboxylating) (EC 2.3.1.41), encoded by APPSER12_RS07125 and unknown gene. MetaNetX MNXR47557.
- 10-methyl-3-oxo-dodecanoyl-ACP + H+ + NADPH ⇌ 10-methyl-3-hydroxy-dodecanoyl-ACP + NADP+ in the cytosol. 10-methyl-3-oxo-dodecanoyl-ACPNADP+ oxidoreductase (EC 1.1.1.100), encoded by APPSER12_RS10145. MetaNetX MNXR27646.
- 10-methyl-3-hydroxy-dodecanoyl-ACP → 10-methyl-trans-dodec-2-enoyl-ACP + H2O in the cytosol. 10-methyl-3-hydroxy-dodecanoyl-ACP hydro-lyase (EC 4.2.1.59), no gene assigned. MetaNetX MNXR27647.
- 10-methyl-trans-dodec-2-enoyl-ACP + H+ + NADH → 10-methyl-dodecanoyl-ACP + NAD+ in the cytosol. 10-methyl-trans-dodec-2-enoyl-ACPNAD+ oxidoreductase (A-specific) (EC 1.3.1.9), encoded by APPSER12_RS03805. MetaNetX MNXR27710.
- 4-methyl-pentanoyl-ACP + H+ + Malonyl-[acyl-carrier protein] → 6-methyl-3-oxo-heptanoyl-ACP + acyl carrier protein + CO2 in the cytosol. 4-methyl-pentanoyl-ACPmalonyl-[acyl-carrier-protein] C-acyltransferase (decarboxylating) (EC 2.3.1.41), encoded by APPSER12_RS07125 and unknown gene. MetaNetX MNXR47569.
- 6-methyl-3-oxo-heptanoyl-ACP + H+ + NADPH ⇌ 6-methyl-3-hydroxy-heptanoyl-ACP + NADP+ in the cytosol. 6-methyl-3-oxo-heptanoyl-ACPNADP+ oxidoreductase (EC 1.1.1.100), encoded by APPSER12_RS10145. MetaNetX MNXR27688.
- Butyryl-ACP (n-C4:0ACP) + H+ + Malonyl-[acyl-carrier protein] → 3-Oxohexanoyl-[acyl-carrier protein] + acyl carrier protein + CO2 in the cytosol. 3-oxoacyl-[acyl-carrier-protein] synthase (n-C6:0) (EC 2.3.1.41), encoded by (unknown gene and APPSER12_RS07125) or APPSER12_RS05395. MetaNetX MNXR81385.
- 3-Oxohexanoyl-[acyl-carrier protein] + H+ + NADPH ⇌ (R)-3-Hydroxyhexanoyl-[acyl-carrier protein] + NADP+ in the cytosol. 3-oxoacyl-[acyl-carrier-protein] reductase (n-C6:0) (EC 1.1.1.100), encoded by APPSER12_RS10145. MetaNetX MNXR68190.
- (R)-3-Hydroxyhexanoyl-[acyl-carrier protein] → H2O + trans-Hex-2-enoyl-[acyl-carrier protein] in the cytosol. 3-hydroxyacyl-[acyl-carrier-protein] dehydratase (n-C6:0) (EC 4.2.1.59), no gene assigned. MetaNetX MNXR68177.
- H+ + NADH + trans-Hex-2-enoyl-[acyl-carrier protein] → Hexanoyl-ACP (n-C6:0ACP) + NAD+ in the cytosol. enoyl-[acyl-carrier-protein] reductase (NADH) (n-C6:0) (EC 1.3.1.9), encoded by APPSER12_RS03805. MetaNetX MNXR68780.
- H+ + Hexanoyl-ACP (n-C6:0ACP) + Malonyl-[acyl-carrier protein] → 3-Oxooctanoyl-[acyl-carrier protein] + acyl carrier protein + CO2 in the cytosol. 3-oxoacyl-[acyl-carrier-protein] synthase (n-C8:0) (EC 2.3.1.41), encoded by (unknown gene and APPSER12_RS07125) or APPSER12_RS05395. MetaNetX MNXR81386.
- 3-Oxooctanoyl-[acyl-carrier protein] + H+ + NADPH ⇌ (R)-3-Hydroxyoctanoyl-[acyl-carrier protein] + NADP+ in the cytosol. 3-oxoacyl-[acyl-carrier-protein] reductase (n-C8:0) (EC 1.1.1.100), encoded by APPSER12_RS10145. MetaNetX MNXR68191.
- (R)-3-Hydroxyoctanoyl-[acyl-carrier protein] → H2O + trans-Oct-2-enoyl-[acyl-carrier protein] in the cytosol. 3-hydroxyacyl-[acyl-carrier-protein] dehydratase (n-C8:0) (EC 4.2.1.59), no gene assigned. MetaNetX MNXR68178.
- H+ + NADH + trans-Oct-2-enoyl-[acyl-carrier protein] → NAD+ + Octanoyl-ACP (n-C8:0ACP) in the cytosol. enoyl-[acyl-carrier-protein] reductase (NADH) (n-C8:0) (EC 1.3.1.9), encoded by APPSER12_RS03805. MetaNetX MNXR68782.
- 6-methyl-heptanoyl-ACP + H+ + Malonyl-[acyl-carrier protein] → 8-methyl-3-oxo-nonanoyl-ACP + acyl carrier protein + CO2 in the cytosol. 6-methyl-heptanoyl-ACPmalonyl-[acyl-carrier-protein] C-acyltransferase (decarboxylating) (EC 2.3.1.41), encoded by APPSER12_RS07125 and unknown gene. MetaNetX MNXR47570.
- 8-methyl-3-oxo-nonanoyl-ACP + H+ + NADPH ⇌ 8-methyl-3-hydroxy-nonanoyl-ACP + NADP+ in the cytosol. 8-methyl-3-oxo-nonanoyl-ACPNADP+ oxidoreductase (EC 1.1.1.100), encoded by APPSER12_RS10145. MetaNetX MNXR27692.
- 8-methyl-nonanoyl-ACP + H+ + Malonyl-[acyl-carrier protein] → 10-methyl-3-oxo-undecanoyl-ACP + acyl carrier protein + CO2 in the cytosol. 8-methyl-nonanoyl-ACPmalonyl-[acyl-carrier-protein] C-acyltransferase (decarboxylating) (EC 2.3.1.41), encoded by unknown gene and APPSER12_RS07125. MetaNetX MNXR47571.
- 10-methyl-3-oxo-undecanoyl-ACP + H+ + NADPH ⇌ 10-methyl-3-hydroxy-undecanoyl-ACP + NADP+ in the cytosol. 10-methyl-3-oxo-undecanoyl-ACPNADP+ oxidoreductase (EC 1.1.1.100), encoded by APPSER12_RS10145. MetaNetX MNXR27696.
- Acetyl-ACP + H+ + Malonyl-[acyl-carrier protein] → acyl carrier protein + Acetoacetyl-ACP + CO2 in the cytosol. beta-ketoacyl-ACP synthase (EC 2.3.1.41), encoded by (unknown gene and APPSER12_RS07125) or APPSER12_RS05395. MetaNetX MNXR83172.
- Acetoacetyl-ACP + H+ + NADPH ⇌ (3R)-3-Hydroxyacyl-[acyl-carrier protein] + NADP+ in the cytosol. 3-oxoacyl-[acyl-carrier-protein] reductase (n-C4:0) (EC 1.1.1.100), encoded by APPSER12_RS10145. MetaNetX MNXR74285.
- (3R)-3-Hydroxyacyl-[acyl-carrier protein] → But-2-enoyl-[acyl-carrier protein] + H2O in the cytosol. 3-hydroxyacyl-[acyl-carrier-protein] dehydratase (n-C4:0) (EC 4.2.1.59), no gene assigned. MetaNetX MNXR71008.
- But-2-enoyl-[acyl-carrier protein] + H+ + NADH → Butyryl-ACP (n-C4:0ACP) + NAD+ in the cytosol. enoyl-[acyl-carrier-protein] reductase (NADH) (n-C4:0) (EC 1.3.1.9), encoded by APPSER12_RS03805.
- 12-methyl-trans-tridec-2-enoyl-ACP + H+ + NADH → 12-methyl-tridecanoyl-ACP + NAD+ in the cytosol. 12-methyl-trans-tridec-2-enoyl-ACPNAD+ oxidoreductase (A-specific) (EC 1.3.1.9), encoded by APPSER12_RS03805. MetaNetX MNXR27723.
- 14-methyl-trans-pentadec-2-enoyl-ACP + H+ + NADH → 14-methyl-pentadecanoyl-ACP + NAD+ in the cytosol. 14-methyl-trans-pentadec-2-enoyl-ACPNAD+ oxidoreductase (A-specific) (EC 1.3.1.9), encoded by APPSER12_RS03805. MetaNetX MNXR27724.
- 4-methyl-trans-pent-2-enoyl-ACP + H+ + NADH → 4-methyl-pentanoyl-ACP + NAD+ in the cytosol. 4-methyl-trans-pent-2-enoyl-ACPNAD+ oxidoreductase (A-specific) (EC 1.3.1.9), encoded by APPSER12_RS03805. MetaNetX MNXR27719.
- 6-methyl-trans-hept-2-enoyl-ACP + H+ + NADH → 6-methyl-heptanoyl-ACP + NAD+ in the cytosol. 6-methyl-trans-hept-2-enoyl-ACPNAD+ oxidoreductase (A-specific) (EC 1.3.1.9), encoded by APPSER12_RS03805. MetaNetX MNXR27720.
- 8-methyl-trans-non-2-enoyl-ACP + H+ + NADH → 8-methyl-nonanoyl-ACP + NAD+ in the cytosol. 8-methyl-trans-non-2-enoyl-ACPNAD+ oxidoreductase (A-specific) (EC 1.3.1.9), encoded by APPSER12_RS03805. MetaNetX MNXR27721.
- 2-Methylprop-2-enoyl-CoA + H2O → (S)-3-Hydroxyisobutyryl-CoA in the cytosol. 3-hydroxyacyl-CoA dehydratase (3-hydroxyisobutyryl-CoA) (EC 4.2.1.17), encoded by APPSER12_RS04585. MetaNetX MNXR32870.
- 2-methylcrotonoyl-CoA(4-) + H2O ⇌ (2S,3S)-3-hydroxy-2-methylbutanoyl-CoA(4-) in the cytosol. 2-Methylprop-2-enoyl-CoA (2-Methylbut-2-enoyl-CoA) (EC 4.2.1.17), encoded by APPSER12_RS04585. MetaNetX MNXR1873.
- (2S,3S)-3-hydroxy-2-methylbutanoyl-CoA(4-) + NAD+ ⇌ 2-methylacetoacetyl-CoA(4-) + H+ + NADH in the cytosol. 3-hydroxyacyl-CoA dehydrogenase (2-Methylacetoacetyl-CoA) (EC 1.1.1.35), encoded by (unknown gene and APPSER12_RS04585) or APPSER12_RS04585. MetaNetX MNXR2909.
- ATP + CoA + tetradecanoate (n-C14:0) → AMP + Diphosphate + Tetradecanoyl-CoA (n-C14:0CoA) in the cytosol. Fatty-Acid- Coenzyme A Ligase (Tetradecanoate) (EC 6.2.1.3), encoded by WP_005612945.1 or APPSER12_RS02155 or APPSER12_RS07260 or WP_005600502.1.
- ATP + CoA + Hexadecanoate (n-C16:0) → AMP + Palmitoyl-CoA (n-C16:0CoA) + Diphosphate in the cytosol. C160 Fatty Acid Activation (EC 6.2.1.3), encoded by WP_005612945.1 or APPSER12_RS02155 or WP_005600502.1 or APPSER12_RS07260.
- ATP + CoA + Hexadecenoate (n-C16:1) ⇌ AMP + Hexadecenoyl-CoA (n-C16:1CoA) + Diphosphate in the cytosol. Fatty-Acid- Coenzyme A Ligase (Hexadecenoate), encoded by WP_005612945.1 or APPSER12_RS02155 or WP_005600502.1 or APPSER12_RS07260. MetaNetX MNXR99156.
- ATP + CoA + octadecanoate (n-C18:0) → AMP + Diphosphate + Stearoyl-CoA (n-C18:0CoA) in the cytosol. C180 Fatty Acid Activation (EC 6.2.1.3), encoded by APPSER12_RS07260 or WP_005600502.1 or APPSER12_RS02155 or WP_005612945.1.
- ATP + CoA + octadecenoate (n-C18:1) → AMP + Octadecenoyl-CoA (n-C18:1CoA) + Diphosphate in the cytosol. C181 Fatty Acid Activation (EC 6.2.1.3), encoded by APPSER12_RS02155 or WP_005600502.1 or APPSER12_RS07260 or WP_005612945.1.
- ATP + CoA + Fatty acid (Anteiso-C15:0) ⇌ fa4coa,Anteiso-C15:0 CoA Anteisopentadecanoyl-CoA + AMP + Diphosphate in the cytosol. fatty-acid--CoA ligase (ANTEISO15) (EC 6.2.1.3), encoded by WP_005612945.1 or WP_005600502.1 or APPSER12_RS07260 or APPSER12_RS02155. MetaNetX MNXR27602.
- ATP + CoA + Fatty acid (Anteiso-C17:0) ⇌ fa12coa,Anteiso-C17:0 CoA Anteisoheptadecanoyl-CoA + AMP + Diphosphate in the cytosol. fatty-acid--CoA ligase (ANTEISO17) (EC 6.2.1.3), encoded by WP_005612945.1 or WP_005600502.1 or APPSER12_RS07260 or APPSER12_RS02155. MetaNetX MNXR27605.
- ATP + CoA + Fatty acid (Iso-C14:0) ⇌ AMP + fa1coa,Iso-C14:0 CoA Isotetradecanoyl-CoA + Diphosphate in the cytosol. fatty-acid--CoA ligase (ISO14) (EC 6.2.1.3), encoded by WP_005600502.1 or APPSER12_RS07260 or APPSER12_RS02155 or WP_005612945.1. MetaNetX MNXR27601.
- ATP + CoA + Fatty acid (Iso-C15:0) ⇌ AMP + fa3coa,Iso-C15:0 CoA Isopentadecanoyl-CoA + Diphosphate in the cytosol. fatty-acid--CoA ligase (ISO15) (EC 6.2.1.3), encoded by WP_005612945.1 or APPSER12_RS07260 or WP_005600502.1 or APPSER12_RS02155. MetaNetX MNXR27603.
- ATP + CoA + Fatty acid (iso-C16:0) ⇌ AMP + fa6coa,Iso-C16:0 CoA Isohexadecanoyl-CoA + Diphosphate in the cytosol. fatty-acid--CoA ligase (ISO16) (EC 6.2.1.3), encoded by WP_005612945.1 or APPSER12_RS07260 or WP_005600502.1 or APPSER12_RS02155. MetaNetX MNXR27604.
- ATP + CoA + Fatty acid (Iso-C17:0) ⇌ AMP + fa11coa, Iso-C17:0 CoA Isoheptadecanoyl-CoA + Diphosphate in the cytosol. fatty-acid--CoA ligase (ISO17) (EC 6.2.1.3), encoded by APPSER12_RS02155 or APPSER12_RS07260 or WP_005600502.1 or WP_005612945.1. MetaNetX MNXR27606.
- Acetoacetyl-CoA + H+ + NADH ⇌ (S)-3-hydroxybutanoyl-CoA(4-) + NAD+ in the cytosol. 3-hydroxyacyl-CoA dehydrogenase (acetoacetyl-CoA) (EC 1.1.1.35), encoded by (unknown gene and APPSER12_RS04585) or APPSER12_RS04585. MetaNetX MNXR2899.
- (S)-3-hydroxybutanoyl-CoA(4-) ⇌ crotonoyl-CoA(4-) + H2O in the cytosol. 3-hydroxyacyl-CoA dehydratase (3-hydroxybutanoyl-CoA) (EC 4.2.1.17), encoded by APPSER12_RS04585. MetaNetX MNXR1863.
- 3-Oxohexanoyl-CoA + H+ + NADH ⇌ (S)-3-Hydroxyhexanoyl-CoA + NAD+ in the cytosol. 3-hydroxyacyl-CoA dehydrogenase (3-oxohexanoyl-CoA) (EC 1.1.1.35), encoded by (unknown gene and APPSER12_RS04585) or APPSER12_RS04585. MetaNetX MNXR2901.
- 3-Oxooctanoyl-CoA + H+ + NADH ⇌ (S)-3-Hydroxyoctanoyl-CoA + NAD+ in the cytosol. 3-hydroxyacyl-CoA dehydrogenase (3-oxooctanoyl-CoA) (EC 1.1.1.35), encoded by (APPSER12_RS04585 and unknown gene) or APPSER12_RS04585. MetaNetX MNXR2902.
- (S)-3-Hydroxyoctanoyl-CoA ⇌ H2O + trans-Oct-2-enoyl-CoA in the cytosol. 3-hydroxyacyl-CoA dehydratase (3-hydroxyoctanoyl-CoA) (EC 4.2.1.17), encoded by APPSER12_RS04585. MetaNetX MNXR1867.
- 3-Oxodecanoyl-CoA + H+ + NADH ⇌ (S)-3-Hydroxydecanoyl-CoA + NAD+ in the cytosol. 3-hydroxyacyl-CoA dehydrogenase (3-oxodecanoyl-CoA) (EC 1.1.1.35), encoded by (APPSER12_RS04585 and unknown gene) or APPSER12_RS04585. MetaNetX MNXR2903.
- (S)-3-Hydroxydecanoyl-CoA ⇌ trans-Dec-2-enoyl-CoA + H2O in the cytosol. 3-hydroxyacyl-CoA dehydratase (3-hydroxydecanoyl-CoA) (EC 4.2.1.17), encoded by APPSER12_RS04585. MetaNetX MNXR1868.
- 3-Oxododecanoyl-CoA + H+ + NADH ⇌ (S)-3-Hydroxydodecanoyl-CoA + NAD+ in the cytosol. 3-hydroxyacyl-CoA dehydrogenase (3-oxododecanoyl-CoA) (EC 1.1.1.35), encoded by (unknown gene and APPSER12_RS04585) or APPSER12_RS04585. MetaNetX MNXR2904.
- (S)-3-Hydroxydodecanoyl-CoA ⇌ trans-Dodec-2-enoyl-CoA + H2O in the cytosol. 3-hydroxyacyl-CoA dehydratase (3-hydroxydodecanoyl-CoA) (EC 4.2.1.17), encoded by APPSER12_RS04585. MetaNetX MNXR1869.
- 3-Oxotetradecanoyl-CoA + H+ + NADH ⇌ (S)-3-Hydroxytetradecanoyl-CoA + NAD+ in the cytosol. 3-hydroxyacyl-CoA dehydrogenase (3-oxotetradecanoyl-CoA) (EC 1.1.1.35), encoded by (APPSER12_RS04585 and unknown gene) or APPSER12_RS04585. MetaNetX MNXR2905.
- (S)-3-Hydroxytetradecanoyl-CoA ⇌ H2O + trans-Tetradec-2-enoyl-CoA in the cytosol. 3-hydroxyacyl-CoA dehydratase (3-hydroxytetradecanoyl-CoA) (EC 4.2.1.17), encoded by APPSER12_RS04585. MetaNetX MNXR1870.
- 3-oxopalmitoyl-CoA(4-) + H+ + NADH ⇌ (S)-3-Hydroxyhexadecanoyl-CoA + NAD+ in the cytosol. 3-hydroxyacyl-CoA dehydrogenase (3-oxohexadecanoyl-CoA) (EC 1.1.1.35), encoded by (unknown gene and APPSER12_RS04585) or APPSER12_RS04585. MetaNetX MNXR2906.
- (S)-3-Hydroxyhexadecanoyl-CoA ⇌ H2O + trans-Hexadec-2-enoyl-CoA in the cytosol. 3-hydroxyacyl-CoA dehydratase (3-hydroxyhexadecanoyl-CoA) (EC 4.2.1.17), encoded by APPSER12_RS04585. MetaNetX MNXR1871.
- (3S)-3-Hydroxyadipyl-CoA + NAD+ → H+ + NADH + 3-Oxoadipyl-CoA in the cytosol. 3-hydroxyadipyl-CoA dehydrogenase (NADH) (EC 1.1.1.35), encoded by (unknown gene and APPSER12_RS04585) or APPSER12_RS04585. MetaNetX MNXR60328.
- docosanoylcoa + H2O ⇌ CoA + Behenic acid + H+ in the cytosol. Palmitoyl Coenzyme A Hydrolase, encoded by WP_005615585.1 or APPSER12_RS06125. MetaNetX MNXR103463.
- H2O + tetracosanoyl-CoA (n-C24:0CoA) ⇌ CoA + H+ + lignocerate in the cytosol. Palmitoyl Coenzyme A Hydrolase (EC 3.1.2.2), encoded by APPSER12_RS06125 or WP_005615585.1.
- H2O + nervonyl coenzyme A ⇌ CoA + H+ + nervonate in the cytosol. RE3237, encoded by WP_005615585.1 or APPSER12_RS06125. MetaNetX MNXR103843.
- 11-cis-eicosenoyl-CoA + H2O ⇌ Eicosenoic acid + CoA + H+ in the cytosol. RE3238, encoded by APPSER12_RS06125 or WP_005615585.1. MetaNetX MNXR103844.
- cis-13-docosenoyl-CoA + H2O ⇌ CoA + docosenoic acid (C22:1) + H+ in the cytosol. RE3239, encoded by APPSER12_RS06125 or WP_005615585.1. MetaNetX MNXR103845.